One subsystem of AGORA2 Streptococcus agalactiae BSU178, a genome-scale metabolic model of Streptococcus agalactiae BSU178, version 2.01: 19 reactions and 12 genes.

reaction | equation | compartment | EC | gene rule | PMID
beta-fructofuranosidase | H2O + Sucrose 6-phosphate → D-Fructose + D-Glucose 6-phosphate | cytosol | 3.2.1.26 | - | -
glycogen synthase (ADPGlc) | ADP alpha-D-glucoside(2-) → ADP + Glycogen + H+ | cytosol | 2.4.1.21 | SAG0104_RS119380 | -
glycogen phosphorylase | Glycogen + phosphate → D-Glucose 1-phosphate | cytosol | - | SAG0104_RS113690 or glgP [WP_000197731.1] | -
3 phospho D glyceroyl phosphate alpha D glucose 1 phosphate 6 phosphotransferase | 3-Phospho-D-glyceroyl phosphate + D-Glucose 1-phosphate → 3-Phospho-D-glycerate + Alpha-D-Glucose 1,6-bisphosphate | cytosol | - | SAG0104_RS120240 | -
D Glucose 1 phosphate D glucose 1 phosphate 6 phosphotransferase irreversible | 2 D-Glucose 1-phosphate + H+ → Alpha-D-Glucose 1,6-bisphosphate + D-glucose | cytosol | - | WP_001062634.1 | -
Sucrose:sucrose 1F-beta-D-fructosyltransferase | 2 Sucrose ⇌ 1F-beta-D-Fructosylsucrose + D-glucose | cytosol | - | QOR44_RS01680 [WP_000276183.1] or SAG0104_RS117340 | -
Maltodextrin phosphorylase (maltopentaose) | maltopentaose + phosphate ⇌ D-Glucose 1-phosphate + Maltotetraose | cytosol | 2.4.1.1 | glgP [WP_000197731.1] or SAG0104_RS113690 | -
Maltodextrin phosphorylase (maltohexaose) | Maltohexaose + phosphate ⇌ D-Glucose 1-phosphate + maltopentaose | cytosol | 2.4.1.1 | SAG0104_RS113690 or glgP [WP_000197731.1] | -
Maltodextrin phosphorylase (maltoheptaose) | maltoheptaose + phosphate ⇌ D-Glucose 1-phosphate + Maltohexaose | cytosol | 2.4.1.1 | glgP [WP_000197731.1] or SAG0104_RS113690 | -
Amylomaltase (maltohexaose) | Maltose + Maltohexaose → D-glucose + maltoheptaose | cytosol | 2.4.1.25 | SAG0104_RS113695 | -
Amylomaltase (maltopentaose) | Maltose + maltopentaose → D-glucose + Maltohexaose | cytosol | 2.4.1.25 | SAG0104_RS113695 | -
Amylomaltase (maltotetraose) | Maltose + Maltotetraose → D-glucose + maltopentaose | cytosol | 2.4.1.25 | SAG0104_RS113695 | -
maltose-6-phosphate hydrolase | H2O + Maltose 6-phosphate → D-Glucose 6-phosphate + D-glucose | cytosol | 3.2.1.122 | - | -
Maltodextrin Glucosidase (Maltotriose) | H2O + maltotriose → D-glucose + Maltose | cytosol | 3.2.1.20 | - | -
Amylomaltase (maltotriose) | Maltose + maltotriose → D-glucose + Maltotetraose | cytosol | 2.4.1.25 | SAG0104_RS113695 | -
maltose O-acetyltransferase | Acetyl-CoA + Maltose ⇌ Acetyl-maltose + CoA | cytosol | 2.3.1.79 | SAG0104_RS112535 | -
pullulane hydrolysis by alpha-1,6 pullulanase and alpha-amylase | 399 H2O + pullulan (n=1200 repeat units, alpha-1,4 and alph-1,6 bounds) → 400 maltotriose | extracellular space | 3.2.1.41 | - | -
trehalose-6-phosphate hydrolase | H2O + alpha,alpha-Trehalose 6-phosphate → D-Glucose 6-phosphate + D-glucose | cytosol | 3.2.1.93 | SAG0104_RS115775 | -
Alpha, Alpha-Trehalase | H2O + Trehalose → 2 D-glucose | cytosol | 3.2.1.28 | WP_000966719.1 or SAG0104_RS119685 | -

Genes: SAG0104_RS113695, SAG0104_RS120240, WP_001062634.1, SAG0104_RS113690, glgP, SAG0104_RS119380, SAG0104_RS112535, QOR44_RS01680, SAG0104_RS117340, SAG0104_RS115775, WP_000966719.1, SAG0104_RS119685

Subsystem: Starch and sucrose metabolism